Reactions with no subsystem in an organism or community that the file does not name (part 1 of 6)
Subsystem of Taibaiella (asaldivar93/cobra), a genome-scale metabolic model of an organism or community that the file does not name. It holds 1169 reactions and 2644 genes.

1. _5_FORMYL_THF_CYCLO_LIGASE_RXN_Tala
   ATP + 5-Formyltetrahydrofolate → 5,10-Methenyltetrahydrofolate + ADP + Phosphate  (cytosol)
   Genes: YER183C or AT5G13050 or G-7102 or EG11158

2. _METHYLENETHFDEHYDROG_NADP_RXN_Tala
   5,10-Methylenetetrahydrofolate + NADP+ ⇌ 5,10-Methenyltetrahydrofolate + NADPH  (cytosol)
   Genes: G-12417 or G-161 or G-3001 or G-3106 or G-6721 or HS02138 or G-55159 or EG10328

3. _METHENYLTHFCYCLOHYDRO_RXN_Tala
   5,10-Methenyltetrahydrofolate + H2O ⇌ 10-Formyltetrahydrofolate + PROTON cy  (cytosol)
   Genes: G-12417 or G-161 or G-3003 or G-3106 or G-6721 or HS02138 or G-55159 or HS00858 or EG10328

4. _GART_RXN_Tala
   N1-(5-Phospho-D-ribosyl)glycinamide + 10-Formyltetrahydrofolate ⇌ N2-Formyl-N1-(5-phospho-D-ribosyl)glycinamide + PROTON cy + 5,6,7,8-Tetrahydrofolate  (cytosol)
   Genes: YDR408C or HS08358 or EG10799

5. _FGAMSYN_RXN_Tala
   ATP + N2-Formyl-N1-(5-phospho-D-ribosyl)glycinamide + L-Glutamine + H2O ⇌ PROTON cy + L-Glutamate + ADP + Phosphate + Phosphoribosylformylglycineamidine  (cytosol)
   Genes: YGR061C or HS11329 or EG10797

6. _AIRS_RXN_Tala
   ATP + Phosphoribosylformylglycineamidine ⇌ PROTON cy + ADP + Phosphate + 5-Aminoimidazole ribonucleotide  (cytosol)
   Genes: YGL234W or HS08358 or EG10798

7. _RXN0_742_Tala
   5-Aminoimidazole ribonucleotide + ATP + Bicarbonate → 2 PROTON cy + 5-phosphoribosyl-5-carboxyaminoimidazole + ADP + Phosphate  (cytosol)
   Genes: EG10796

8. _RXN0_743_Tala
   5-phosphoribosyl-5-carboxyaminoimidazole → 5-amino-1-(5-phospho-D-ribosyl)imidazole-4-carboxylate  (cytosol)
   Genes: EG10793

9. _SAICARSYN_RXN_Tala
   ATP + 5-amino-1-(5-phospho-D-ribosyl)imidazole-4-carboxylate + 1-deoxy-1-(N6-lysino)-D-fructose → PROTON cy + ADP + Phosphate + (S)-2-[5-Amino-1-(5-phospho-D-ribosyl)imidazole-4-carboxamido]succinate  (cytosol)
   Genes: YAR015W or HS05155 or EG10791

10. _15120_RXN_Tala
   5,10-Methylenetetrahydrofolate + PROTON cy + NADH ⇌ 5-Methyltetrahydrofolate + NAD+  (cytosol)
   Genes: AT3G59970 or AT2G44160 or G-34525 or G-34526 or G-34527 or G-34524 or G-34521 or G-34520 or EG10585

11. _HOMOCYSMETB12_RXN_Tala
   5-Methyltetrahydrofolate + L-Homocysteine → L-Methionine + 5,6,7,8-Tetrahydrofolate  (cytosol)
   Genes: G-80661 or G-80662 or G-80663 or G-7001 or G18NG-11090 or HS04076 or G-58242 or EG10587

12. _RXN0_1342_Tala
   (S)-S-adenosyl-L-methionine + a 7-aminomethyl-7-deazaguanine at position 34 of a tRNA containing GUN anticodon ⇌ an epoxyqueuosine at position 34 of a tRNA containing GUN anticodon + Adenine + L-Methionine + PROTON cy  (cytosol)
   Genes: G12WB-2964 or EG10812

13. _ADENPHOSPHOR_RXN_Tala
   Adenine + Alpha-D-Ribose 1-phosphate ⇌ Adenosine + Phosphate  (cytosol)
   Genes: G-44359 or EG10222 or EG12159

14. _ADENODEAMIN_RXN_Tala
   Adenosine + H2O + PROTON cy → Inosine + Ammonia  (cytosol)
   Genes: HS02191 or EG10030

15. _INOPHOSPHOR_RXN_Tala
   Inosine + Phosphate ⇌ Hypoxanthine + Alpha-D-Ribose 1-phosphate  (cytosol)
   Genes: HS02151 or G85 or EG10222 or EG12159

16. _HYPOXANPRIBOSYLTRAN_RXN_Tala
   Hypoxanthine + 5-Phospho-alpha-D-ribose 1-diphosphate → IMP + Diphosphate  (cytosol)
   Genes: HS09275 or AT1G71750 or G-12186 or YDR399W or EG20098 or EG10414

17. _IMP_DEHYDROG_RXN_Tala
   IMP + H2O + NAD+ ⇌ (9-D-Ribosylxanthine)-5'-phosphate + NADH + PROTON cy  (cytosol)
   Genes: IMPDH or HS02896 or HS11242 or EG10421

18. _DIHYDROFOLATEREDUCT_RXN_Tala
   7,8-Dihydrofolate + NADPH + PROTON cy → 5,6,7,8-Tetrahydrofolate + NADP+  (cytosol)
   Genes: G-215 or G-7081 or G-15526 or HS17108 or HS09699 or G6862 or EG10326

19. _GLYOHMETRANS_RXN_Tala
   Glycine + 5,10-Methylenetetrahydrofolate + H2O ⇌ L-Serine + 5,6,7,8-Tetrahydrofolate  (cytosol)
   Genes: G-162 or G-3267 or G-3321 or G-6541 or YBR263W or YLR058C or AT4G37930 or HS00049 or HS01069 or EG10408

20. _SERINE__GLYOXYLATE_AMINOTRANSFERASE_RXN_Tala
   Glyoxylate + L-Serine ⇌ Hydroxypyruvate + Glycine  (cytosol)
   Genes: G-3301 or G-3286

21. _GCVMULTI_RXN_Tala
   Glycine + NAD+ + 5,6,7,8-Tetrahydrofolate → Ammonia + CO2 + 5,10-Methylenetetrahydrofolate + NADH  (cytosol)
   Genes: EG10543 or EG11810 or EG10371 or EG11442 or G-9891 or G-9892 or G-9893 or G-9894 or AT2G35370 or AT2G35120 or HS06771 or HS07223 or HS00622 or HS01727 Closed in the default model.

22. _THYMIDYLATESYN_RXN_Tala
   DUMP + 5,10-Methylenetetrahydrofolate → 7,8-Dihydrofolate + DTMP  (cytosol)
   Genes: G-15526 or G-7081 or G-11142 or G185E-7013 or HS11096 or EG11002

23. _DIHYDROFOLATESYNTH_RXN_Tala
   L-Glutamate + 4-{[(2-amino-4-oxo-3,4,7,8-tetrahydropteridin-6-yl)methyl]amino}benzoate + ATP ⇌ PROTON cy + 7,8-Dihydrofolate + Phosphate + ADP  (cytosol)
   Genes: AT5G41480 or HS06237 or EG10327

24. _41168_RXN_Tala
   PROTON cy + (2R,3E)-5-oxopent-3-ene-1,2,5-tricarboxylate → (3Z)-6-oxohept-3-enedioate + CO2  (cytosol)
   Genes: G-1961

25. _HYDROXYHEPTA_DIENEDIOATE_HYDROXY_RXN_Tala
   (3Z)-6-oxohept-3-enedioate + H2O ⇌ (4S)-4-hydroxy-2-oxoheptanedioate  (cytosol)
   Genes: G-2006

26. _4_HYDROXY_2_KETOPIMELATE_LYSIS_RXN_Tala
   (4S)-4-hydroxy-2-oxoheptanedioate ⇌ Succinic semialdehyde + Pyruvate  (cytosol)
   Genes: G-2007

27. _DIHYDRODIPICSYN_RXN_Tala
   Pyruvate + L-Aspartate 4-semialdehyde → (2S,4S)-4-hydroxy-2,3,4,5-tetrahydrodipicolinate(2-) + H2O + PROTON cy  (cytosol)
   Genes: G-4942 or G-5065 or GM-DAPA or BSU16770 or EG10205

28. _RXN_14014_Tala
   (2S,4S)-4-hydroxy-2,3,4,5-tetrahydrodipicolinate(2-) + NADH + PROTON cy → (2S)-2,3,4,5-tetrahydropyridine-2,6-dicarboxylate + NAD+ + H2O  (cytosol)
   Genes: G-5068 or G-4943 or G185E-7022 or EG10206

29. _TETHYDPICSUCC_RXN_Tala
   H2O + (2S)-2,3,4,5-tetrahydropyridine-2,6-dicarboxylate + Succinyl-CoA → N-Succinyl-2-L-amino-6-oxoheptanedioate + CoA  (cytosol)
   Genes: EG10207

30. _SUCCINYLDIAMINOPIMTRANS_RXN_Tala
   L-Glutamate + N-Succinyl-2-L-amino-6-oxoheptanedioate → 2-Oxoglutarate + N-Succinyl-LL-2,6-diaminoheptanedioate  (cytosol)
   Genes: G-5001 or EG10946 or EG10066

31. _ACETYLORNTRANSAM_RXN_Tala
   L-Glutamate + N-Acetyl-L-glutamate 5-semialdehyde ⇌ N2-Acetyl-L-ornithine + 2-Oxoglutarate  (cytosol)
   Genes: G-292 or YOL140W or G-8985 or EG10361 or G6944 or EG10066

32. _ISOCITDEH_RXN_Tala
   (+)-threo-isocitric acid + NADP+ ⇌ 2-Oxoglutarate + CO2 + NADPH  (cytosol)
   Genes: EG10489 or G-9207 or G-12551 or AT1G65930 or G-10013 or G185E-7615 or HP0027 or YLR174W or HS06502 or HS00021

33. _HISTAMINOTRANS_RXN_Tala
   3-(Imidazol-4-yl)-2-oxopropyl phosphate + L-Glutamate ⇌ L-Histidinol phosphate + 2-Oxoglutarate  (cytosol)
   Genes: G-212 or G-276 or EG10446

34. _BRANCHED_CHAINAMINOTRANSFERILEU_RXN_Tala
   L-Glutamate + (S)-3-Methyl-2-oxopentanoate ⇌ L-Isoleucine + 2-Oxoglutarate  (cytosol)
   Genes: G-9096 or YHR208W or G-9241 or G-9245 or EG10497

35. _BRANCHED_CHAINAMINOTRANSFERLEU_RXN_Tala
   L-Leucine + 2-Oxoglutarate ⇌ L-Glutamate + 4-Methyl-2-oxopentanoate  (cytosol)
   Genes: G-9096 or YHR208W or G-9241 or EG11040 or EG10497

36. _2KETO_4METHYL_PENTANOATE_DEHYDROG_RXN_Tala
   4-Methyl-2-oxopentanoate + CoA + NAD+ ⇌ Isovaleryl-CoA + CO2 + NADH  (cytosol)
   Genes: HS11696 or HS11695 or HS11697 or G-9089 or G-9088 or G-9091 or G-9092 or HS01727

37. _RXN0_2301_Tala
   Isovaleryl-CoA + ETF-Oxidized + PROTON cy ⇌ 3-Methylbut-2-enoyl-CoA + ETF-Reduced  (cytosol)
   Genes: G-12368 or G-9098 or EG11811

38. _METHYLCROTONYL_COA_CARBOXYLASE_RXN_Tala
   3-Methylbut-2-enoyl-CoA + Bicarbonate + ATP ⇌ 3-Methylglutaconyl-CoA + ADP + Phosphate + PROTON cy  (cytosol)
   Genes: HS01269 or HS05575 or G-12380 or G-12381

39. _PEPDEPHOS_RXN_Tala
   PROTON cy + Phosphoenolpyruvate + ADP → Pyruvate + ATP  (cytosol)
   Genes: G-3769 or G-3768 or G-9182 or G-9933 or G-9971 or HS07088 or HS00906 or SYNPCC7942_0098 or EG10804 or EG10803

40. _DLACTDEHYDROGNAD_RXN_Tala
   Pyruvate + NADH + PROTON cy → D-Lactate + NAD+  (cytosol)
   Genes: G-6662 or G-9945 or G-11851 or GIO2-1460 or G592

41. _PYRUVFORMLY_RXN_Tala
   Pyruvate + CoA → Formate + Acetyl-CoA  (cytosol)
   Genes: G-9371 or G-9974 or G-15453 or EG10701 or G7627

42. _N_ACETYLTRANSFER_RXN_Tala
   L-Glutamate + Acetyl-CoA → PROTON cy + N-Acetyl-L-glutamate + CoA  (cytosol)
   Genes: G-289 or YJL071W or G18NG-12357 or YMR062C or EG10063

43. _ACETYLGLUTKIN_RXN_Tala
   N-Acetyl-L-glutamate + ATP ⇌ N-Acetyl-L-glutamyl 5-phosphate + ADP  (cytosol)
   Genes: G-290 or YER069W or EG10064

44. _N_ACETYLGLUTPREDUCT_RXN_Tala
   PROTON cy + N-Acetyl-L-glutamyl 5-phosphate + NADPH ⇌ N-Acetyl-L-glutamate 5-semialdehyde + NADP+ + Phosphate  (cytosol)
   Genes: G-291 or YER069W or EG10065

45. _GAPOXNPHOSPHN_RXN_Tala
   Glyceraldehyde 3-phosphate + Phosphate + NAD+ ⇌ PROTON cy + 3-Phospho-D-glyceroyl phosphate + NADH  (cytosol)
   Genes: G-222 or G-200 or G-6981 or G-9865 or AT3G26650 or G-125 or G-9973 or G-10014 or G-14646 or HS03433 or HS02793 or EG10367

46. _PHOSGLYPHOS_RXN_Tala
   3-Phospho-D-glyceroyl phosphate + ADP ⇌ 3-Phospho-D-glycerate + ATP  (cytosol)
   Genes: G-399 or G-221 or G-201 or G-17677 or G-126 or G-10015 or HS10215 or HS02359 or EG10703

47. _3PGAREARR_RXN_Tala
   3-Phospho-D-glycerate ⇌ D-Glycerate 2-phosphate  (cytosol)
   Genes: G-202 or G-3786 or G-3787 or G-9857 or G-11105 or G-11106 or SYNPCC7942_0485 or EG12296

48. _RXN_15513_Tala
   3-Phospho-D-glycerate ⇌ D-Glycerate 2-phosphate  (cytosol)
   Genes: EG11699 or YKL152C or HS09121 or HS10286 or HS10491 or G-3784

49. _2PGADEHYDRAT_RXN_Tala
   D-Glycerate 2-phosphate ⇌ Phosphoenolpyruvate + H2O  (cytosol)
   Genes: G-223 or G-203 or G-3282 or G-9181 or AT2G36530 or G-9856 or G-128 or G-9979 or G-11103 or HS01152 or HS10646 or HS03116 or YHR174W or SYNPCC7942_0639 or EG10258

50. _PEPCARBOX_RXN_Tala
   Phosphoenolpyruvate + Bicarbonate → Phosphate + Oxaloacetate  (cytosol)
   Genes: G-41 or G-2883 or G-11098 or AT3G14940 or EG10756

51. _MALATE_DEH_RXN_Tala
   Oxaloacetate + NADH + PROTON cy ⇌ L-Malate + NAD+  (cytosol)
   Genes: G-3283 or G185E-5411 or G-9929 or HS07366 or AT5G09660 or AT1G53240 or AT2G22780 or G-15177 or G-15187 or AT3G47520 or HS00361 or G-17775 or EG10576

52. _FUMHYDR_RXN_Tala
   L-Malate ⇌ Fumarate + H2O  (cytosol)
   Genes: HP1325 or G185E-5263 or HS01735 or AT5G50950 or G-17782 or EG10357 or EG10356 or EG11162 or G6903 or EG10358

53. _AICARSYN_RXN_Tala
   (S)-2-[5-Amino-1-(5-phospho-D-ribosyl)imidazole-4-carboxamido]succinate ⇌ Fumarate + 5-Amino-1-(5-Phospho-D-ribosyl)imidazole-4-carboxamide  (cytosol)
   Genes: YLR359W or HS02059 or G-34506 or EG11314

54. _AICARTRANSFORM_RXN_Tala
   5-Amino-1-(5-Phospho-D-ribosyl)imidazole-4-carboxamide + 10-Formyltetrahydrofolate ⇌ 5-Formamido-1-(5-phospho-D-ribosyl)imidazole-4-carboxamide + 5,6,7,8-Tetrahydrofolate  (cytosol)
   Genes: YMR120C or YLR028C or HS06490 or EG10795

55. _IMPCYCLOHYDROLASE_RXN_Tala
   5-Formamido-1-(5-phospho-D-ribosyl)imidazole-4-carboxamide → IMP + H2O  (cytosol)
   Genes: G-11183 or YMR120C or YLR028C or HS06490 or EG10795

56. _ADENYLOSUCCINATE_SYNTHASE_RXN_Tala
   1-deoxy-1-(N6-lysino)-D-fructose + IMP + GTP → 2 PROTON cy + N6-(1,2-Dicarboxyethyl)-AMP + Phosphate + GDP  (cytosol)
   Genes: YNL220W or AT3G57610 or EG10790

57. _AMPSYN_RXN_Tala
   N6-(1,2-Dicarboxyethyl)-AMP → Fumarate + AMP  (cytosol)
   Genes: YLR359W or HS02059 or G-34506 or EG11314

58. _ASPARTASE_RXN_Tala
   Ammonia + Fumarate → 1-deoxy-1-(N6-lysino)-D-fructose  (cytosol)
   Genes: EG10095

59. _ARGSUCCINSYN_RXN_Tala
   1-deoxy-1-(N6-lysino)-D-fructose + L-Citrulline + ATP → PROTON cy + N(omega)-(L-Arginino)succinate + Diphosphate + AMP  (cytosol)
   Genes: G-294 or YOL058W or HS05425

60. _ARGSUCCINLYA_RXN_Tala
   N(omega)-(L-Arginino)succinate → L-Arginine + Fumarate  (cytosol)
   Genes: G-295 or YHR018C or HS10034 or EG11223

61. _ARGINASE_RXN_Tala
   H2O + L-Arginine → Urea + Ornithine  (cytosol)
   Genes: G-288 or HS04231 or HS01388 or YPL111W or G-9005 or AT4G08900 or G-11434 or G-11435

62. _ORNCARBAMTRANSFER_RXN_Tala
   Ornithine + Carbamoyl phosphate ⇌ PROTON cy + L-Citrulline + Phosphate  (cytosol)
   Genes: G-293 or G-185 or G-149 or YJL088W or HS00516 or AT1G75330 or G-17817 or EG10067 or EG10069

63. _PHOSPHORIBULOKINASE_RXN_Tala
   D-Ribulose 5-phosphate + ATP ⇌ PROTON cy + D-Ribulose 1,5-bisphosphate + ADP  (cytosol)
   Genes: G-396 or AT1G32060

64. _RIBULOSE_BISPHOSPHATE_CARBOXYLASE_RXN_Tala
   CO2 + D-Ribulose 1,5-bisphosphate + H2O → 2 3-Phospho-D-glycerate + 2 PROTON cy  (cytosol)
   Genes: G-526 or G-527 or G-10107 or G-10114 or AT5G38430 or AT1G67090 or AT5G38410 or ATCG00490 or AT5G38420 Closed in the default model.

65. _PGLYCDEHYDROG_RXN_Tala
   3-Phospho-D-glycerate + NAD+ ⇌ PROTON cy + 3-Phosphohydroxypyruvate + NADH  (cytosol)
   Genes: G-7941 or AT1G17745 or HS01776 or G-58360 or EG10944

66. _PSERTRANSAM_RXN_Tala
   L-Glutamate + 3-Phosphohydroxypyruvate ⇌ O-Phospho-L-serine + 2-Oxoglutarate  (cytosol)
   Genes: G-7964 or AT4G35630 or G-12236 or G-12235 or HS05946 or G-58361 or EG10946

67. _RXN_7774_Tala
   PROTON cy + 2-Oxoglutarate → Succinic semialdehyde + CO2  (cytosol)
   Genes: G-10533 or G-14847

68. _SUCCSEMIALDDEHYDROG_RXN_Tala
   Succinic semialdehyde + NADP+ + H2O → Succinate + NADPH + 2 PROTON cy  (cytosol)
   Genes: G185E-4354 or G-12089 or G-14848 or G-14940 or EG11329

69. _12113_RXN_Tala
   3-Phospho-D-glyceroyl phosphate + NADPH + PROTON cy → Glyceraldehyde 3-phosphate + Phosphate + NADP+  (cytosol)
   Genes: AT3G26650

70. _TRIOSEPISOMERIZATION_RXN_Tala
   Dihydroxyacetone phosphate ⇌ Glyceraldehyde 3-phosphate  (cytosol)
   Genes: G-401 or G-221 or G-199 or G-9174 or AT3G55440 or G-9939 or G-9940 or G-11104 or G-11158 or HS03441 or EG11015

71. _F16ALDOLASE_RXN_Tala
   1,6-di-O-phosphono-beta-D-fructofuranose ⇌ Dihydroxyacetone phosphate + Glyceraldehyde 3-phosphate  (cytosol)
   Genes: G-402 or G-403 or G-198 or G-9173 or G-17679 or G-17678 or G-9937 or G-11159 or G-11161 or HS03200 or HS07647 or HS06234 or EG10282 or G7129

72. _SEDOBISALDOL_RXN_Tala
   Dihydroxyacetone phosphate + D-Erythrose 4-phosphate ⇌ Sedoheptulose 1,7-bisphosphate  (cytosol)
   Genes: G-402 or G-403 or EG10282

73. _SEDOHEPTULOSE_BISPHOSPHATASE_RXN_Tala
   H2O + Sedoheptulose 1,7-bisphosphate → Sedoheptulose 7-phosphate + Phosphate  (cytosol)
   Genes: G-11888

74. _1TRANSKETO_RXN_Tala
   Sedoheptulose 7-phosphate + Glyceraldehyde 3-phosphate ⇌ D-Ribose 5-phosphate + D-Xylulose 5-phosphate  (cytosol)
   Genes: G-404 or G-165 or EG12100 or EG11427

75. _RIB5PISOM_RXN_Tala
   D-Ribose 5-phosphate ⇌ D-Ribulose 5-phosphate  (cytosol)
   Genes: G-395 or EG11827 or EG11443

76. _RIBULP3EPIM_RXN_Tala
   D-Xylulose 5-phosphate ⇌ D-Ribulose 5-phosphate  (cytosol)
   Genes: G-394 or G-164 or G-7583 or M004

77. _DARAB5PISOM_RXN_Tala
   D-Ribulose 5-phosphate ⇌ D-Arabinose 5-phosphate  (cytosol)
   Genes: AT3G54690 or EG10973 or G7662

78. _RXN_16804_Tala
   D-Arabinose 5-phosphate ⇌ 5-O-phosphonato-D-arabinofuranose  (cytosol)

79. _KDO_8PSYNTH_RXN_Tala
   5-O-phosphonato-D-arabinofuranose + H2O + Phosphoenolpyruvate → 3-deoxy-8-O-phosphono-alpha-D-manno-oct-2-ulopyranosonic acid + Phosphate  (cytosol)
   Genes: AT1G79500 or EG10518

80. _KDO_8PPHOSPHAT_RXN_Tala
   3-deoxy-8-O-phosphono-alpha-D-manno-oct-2-ulopyranosonic acid + H2O → 3-Deoxy-D-manno-2-octulosonate + Phosphate  (cytosol)
   Genes: GCQ7-3299

81. _CPM_KDOSYNTH_RXN_Tala
   3-Deoxy-D-manno-2-octulosonate + CTP ⇌ CMP-3-deoxy-alpha-D-manno-octulosonic acid + Diphosphate  (cytosol)
   Genes: G-9254 or EG10519

82. _KDOTRANS2_RXN_Tala
   CMP-3-deoxy-alpha-D-manno-octulosonic acid + KDO-lipid IV(A) ⇌ KDO(2)-lipid IV(A) + CMP + PROTON cy  (cytosol)
   Genes: G-11884 or G-11886 or EG10520

83. _P_PANTOCYSDECARB_RXN_Tala
   PROTON cy + N-((R)-4-Phosphopantothenoyl)-L-cysteine → (2R)-2-Hydroxy-N-(3-((2-mercaptoethyl)amino)-3-oxopropyl)-3,3-dimethyl-4-(phosphonooxy)butanamide + CO2  (cytosol)
   Genes: AT3G18030 or YKR072C or YOR054C or YKL088W or HS13735 or EG10004

84. _PANTEPADENYLYLTRAN_RXN_Tala
   PROTON cy + (2R)-2-Hydroxy-N-(3-((2-mercaptoethyl)amino)-3-oxopropyl)-3,3-dimethyl-4-(phosphonooxy)butanamide + ATP → Dephospho-CoA + Diphosphate  (cytosol)
   Genes: AT2G18250 or YGR277C or HS00931 or EG11190

85. _DEPHOSPHOCOAKIN_RXN_Tala
   Dephospho-CoA + ATP → PROTON cy + CoA + ADP  (cytosol)
   Genes: AT2G27490 or YDR196C or HS00931 or EG12312

86. _ASPARTATE_SEMIALDEHYDE_DEHYDROGENASE_RXN_Tala
   4-Phospho-L-aspartate + NADPH + PROTON cy ⇌ L-Aspartate 4-semialdehyde + Phosphate + NADP+  (cytosol)
   Genes: G-55013 or G-5064 or AT1G14810 or G-12137 or G-58241 or EG10088

87. _R101_RXN_Tala
   L-Aspartate 4-semialdehyde + L-Glutamate → L-2,4-Diaminobutanoate + 2-Oxoglutarate  (cytosol)
   Genes: G-130 or G-18 or G-11721 or G-11911 or G-12135 or G-58273

88. _2_OXOGLUTARATE_SYNTHASE_RXN_Tala
   CO2 + PROTON cy + 2 Reduced ferredoxin + Succinyl-CoA ⇌ 2-Oxoglutarate + CoA + 2 Oxidized ferredoxin  (cytosol)
   Genes: HP0591 or HP0590 or HP0589 or HP0588 or G-9205 or G-9204 or G-9742 or G-9741 or G-9740 or G-9739 or G185E-6687 or G185E-6686 or G-9244

89. _RXN_7751_Tala
   (2S,3S)-2-amino-3-methylbutanedioate + 2-Oxoglutarate ⇌ L-Glutamate + (2S)-2-methyl-3-oxobutanedioic acid  (cytosol)

90. _GLUTAMATE_N_ACETYLTRANSFERASE_RXN_Tala
   L-Glutamate + N2-Acetyl-L-ornithine → N-Acetyl-L-glutamate + Ornithine  (cytosol)
   Genes: G-289 or YMR062C

91. _ACETYLORNDEACET_RXN_Tala
   N2-Acetyl-L-ornithine + H2O ⇌ Ornithine + Acetate  (cytosol)
   Genes: G-298 or EG11286

92. _ACETATEKIN_RXN_Tala
   ADP + Acetyl phosphate ⇌ ATP + Acetate  (cytosol)
   Genes: G-103 or G-383 or G-229 or G-154 or G-10260 or GIO2-1257 or STM2468 or STM2469 or G-58764 or EG11809 or EG10027

93. _R322_RXN_Tala
   Precorrin 5 + (S)-S-adenosyl-L-methionine + H2O ⇌ Acetate + S-Adenosyl-L-homocysteine + Precorrin 6A + 2 PROTON cy  (cytosol)
   Genes: G-499

94. _RXN_9229_Tala
   (S)-S-adenosyl-L-methionine + 2-heptaprenyl-3-methyl-5-hydroxy-6-methoxy-1,4-benzoquinol ⇌ PROTON cy + 2-[(2E,6E,10E,14E,18E,22E)-3,7,11,15,19,23,27-heptamethyloctacosa-2,6,10,14,18,22,26-heptaen-1-yl]-5,6-dimethoxy-3-methylbenzene-1,4-diol + S-Adenosyl-L-homocysteine  (cytosol)

95. _RXN_9227_Tala
   (S)-S-adenosyl-L-methionine + 2-[(2E,6E,10E,14E,18E,22E)-3,7,11,15,19,23,27-heptamethyloctacosa-2,6,10,14,18,22,26-heptaen-1-yl]-6-methoxybenzene-1,4-diol ⇌ PROTON cy + 2-methoxy-3-methyl-6-all-trans-heptaprenyl-1,4-benzoquinol + S-Adenosyl-L-homocysteine  (cytosol)

96. _RXN_9225_Tala
   (S)-S-adenosyl-L-methionine + 2-heptaprenyl-6-hydroxyphenol ⇌ PROTON cy + 2-[(2E,6E,10E,14E,18E,22E)-3,7,11,15,19,23,27-heptamethyloctacosa-2,6,10,14,18,22,26-heptaen-1-yl]-6-methoxyphenol + S-Adenosyl-L-homocysteine  (cytosol)

97. _RXN_9242_Tala
   (S)-S-adenosyl-L-methionine + 2-methoxy-6-[(2E,6E,10E,14E,18E,22E,26E,30E)-3,7,11,15,19,23,27,31,35-nonamethylhexatriaconta-2,6,10,14,18,22,26,30,34-nonaen-1-yl]benzene-1,4-diol ⇌ PROTON cy + 2-methoxy-3-methyl-6-all-trans-nonaprenyl-1,4-benzoquinol + S-Adenosyl-L-homocysteine  (cytosol)

98. _21164_RXN_Tala
   (S)-S-adenosyl-L-methionine + 3-demethylubiquinol-9 ⇌ PROTON cy + 2,3-dimethoxy-5-methyl-6-[(2E,6E,10E,14E,18E,22E,26E,30E)-3,7,11,15,19,23,27,31,35-nonamethylhexatriaconta-2,6,10,14,18,22,26,30,34-nonaen-1-yl]benzene-1,4-diol + S-Adenosyl-L-homocysteine  (cytosol)
   Genes: G-10586

99. _RXN_9240_Tala
   (S)-S-adenosyl-L-methionine + 2-nonaprenyl-6-hydroxyphenol ⇌ PROTON cy + 2-methoxy-6-(all-trans-nonaprenyl)phenol + S-Adenosyl-L-homocysteine  (cytosol)

100. _RXN_9237_Tala
   (S)-S-adenosyl-L-methionine + 2-decaprenyl-5-hydroxy-6-methoxy-3-methyl-1,4-benzoquinol ⇌ PROTON cy + Q10h2 + S-Adenosyl-L-homocysteine  (cytosol)
   Genes: HS05632 or G-55027

101. _RXN_9235_Tala
   (S)-S-adenosyl-L-methionine + 2-[(2E,6E,10E,14E,18E,22E,26E,30E,34E)-3,7,11,15,19,23,27,31,35,39-decamethyltetraconta-2,6,10,14,18,22,26,30,34,38-decaen-1-yl]-6-methoxybenzene-1,4-diol ⇌ PROTON cy + 2-decaprenyl-6-methoxy-3-methyl-1,4-benzoquinol + S-Adenosyl-L-homocysteine  (cytosol)
   Genes: HS03347 or G-55028

102. _RXN_9233_Tala
   (S)-S-adenosyl-L-methionine + 2-decaprenyl-6-hydroxyphenol ⇌ PROTON cy + 2-[(2E,6E,10E,14E,18E,22E,26E,30E,34E)-3,7,11,15,19,23,27,31,35,39-decamethyltetraconta-2,6,10,14,18,22,26,30,34,38-decaen-1-yl]-6-methoxyphenol + S-Adenosyl-L-homocysteine  (cytosol)
   Genes: G-55027

103. _RXN_11475_Tala
   (S)-S-adenosyl-L-methionine + Malonyl-[acyl-carrier protein] ⇌ Malonyl-[acp] methyl ester + S-Adenosyl-L-homocysteine  (cytosol)
   Genes: EG10119

104. _2_OCTAPRENYL_6_OHPHENOL_METHY_RXN_Tala
   (S)-S-adenosyl-L-methionine + 2-Octaprenyl-6-hydroxyphenol ⇌ PROTON cy + 2-Octaprenyl-6-methoxyphenol + S-Adenosyl-L-homocysteine  (cytosol)
   Genes: EG11143

105. _2_OCTAPRENYL_6_METHOXYPHENOL_HYDROX_RXN_Tala
   2-Octaprenyl-6-methoxyphenol + O2 + NADPH + PROTON cy → 2-Octaprenyl-6-methoxy-1,4-benzoquinol + H2O + NADP+  (cytosol)
   Genes: G-55024 or EG11324

106. _2_OCTAPRENYL_METHOXY_BENZOQ_METH_RXN_Tala
   (S)-S-adenosyl-L-methionine + 2-Octaprenyl-6-methoxy-1,4-benzoquinol ⇌ PROTON cy + S-Adenosyl-L-homocysteine + 2-Octaprenyl-3-methyl-6-methoxy- 1,4-benzoquinol  (cytosol)
   Genes: EG11473

107. _DHHB_METHYLTRANSFER_RXN_Tala
   (S)-S-adenosyl-L-methionine + 2-Octaprenyl-3-methyl-5-hydroxy-6-methoxy-1,4-benzoquinol ⇌ PROTON cy + Ubiquinol-8 + S-Adenosyl-L-homocysteine  (cytosol)
   Genes: EG11143

108. _RXN_13826_Tala
   (S)-S-adenosyl-L-methionine + NNXVOJHDIACVHI-DLNMIVMTSA-H ⇌ Precorrin 8 + S-Adenosyl-L-homocysteine + 2 PROTON cy  (cytosol)
   Genes: G-489

109. _RXN_13824_Tala
   (S)-S-adenosyl-L-methionine + Precorrin 6B + PROTON cy ⇌ NNXVOJHDIACVHI-DLNMIVMTSA-H + S-Adenosyl-L-homocysteine + CO2  (cytosol)
   Genes: G-489

110. _RXN_8675_Tala
   (S)-S-adenosyl-L-methionine + 3,3',3'',3'''-[(12S,13S)-3,8,13,17-tetrakis(carboxymethyl)-13-methyl-5,10,12,13,20,24-hexahydroporphyrin-2,7,12,18-tetrayl]tetrapropanoic acid ⇌ S-Adenosyl-L-homocysteine + Dihydrosirohydrochlorin  (cytosol)
   Genes: G-508 or STM3477 or G-9411 or G3O-32035 or EG10188

111. _211133_RXN_Tala
   (S)-S-adenosyl-L-methionine + Precorrin 4 ⇌ Precorrin 5 + S-Adenosyl-L-homocysteine + PROTON cy  (cytosol)
   Genes: G-498

112. _211131_RXN_Tala
   (S)-S-adenosyl-L-methionine + Precorrin 3B ⇌ 2 PROTON cy + Precorrin 4 + S-Adenosyl-L-homocysteine  (cytosol)
   Genes: G-497

113. _211130_RXN_Tala
   (S)-S-adenosyl-L-methionine + Dihydrosirohydrochlorin ⇌ PROTON cy + S-Adenosyl-L-homocysteine + Precorrin 3 A  (cytosol)
   Genes: G-509

114. _UROPORIIIMETHYLTRANSA_RXN_Tala
   (S)-S-adenosyl-L-methionine + Uroporphyrinogen III ⇌ PROTON cy + S-Adenosyl-L-homocysteine + 3,3',3'',3'''-[(12S,13S)-3,8,13,17-tetrakis(carboxymethyl)-13-methyl-5,10,12,13,20,24-hexahydroporphyrin-2,7,12,18-tetrayl]tetrapropanoic acid  (cytosol)
   Genes: G-508 or G-9411 or STM3477 or G3O-32035 or EG10188

115. _RXN1G_2527_Tala
   (S)-S-adenosyl-L-methionine + a cis,cis-delta19-37-C56:2-[acp] + H2O ⇌ a cis-delta19-37-hydroxy-38-methyl-C57:1-[acp] + S-Adenosyl-L-homocysteine + PROTON cy  (cytosol)
   Genes: G185E-4785

116. _RXN_15342_Tala
   (S)-S-adenosyl-L-methionine + a trans-delta18-37-hydroxy-20,38-dimethyl-C58:1-[acp] ⇌ a trans-delta18-37-methoxy-20,38-dimethyl-C58:1-[acp] + S-Adenosyl-L-homocysteine + PROTON cy  (cytosol)
   Genes: G185E-4786

117. _RXN_15340_Tala
   (S)-S-adenosyl-L-methionine + a cis-delta19-37-hydroxy-38-methyl-C57:1-[acp] ⇌ a cis-delta19-37-methoxy-38-methyl-C57:1-[acp] + S-Adenosyl-L-homocysteine + PROTON cy  (cytosol)
   Genes: G185E-4786

118. _RXN1G_3660_Tala
   (S)-S-adenosyl-L-methionine + a cis-delta21-39-hydroxy-40-methyl-C59:1-[acp] ⇌ a trans-delta20-39-hydroxy-40-methyl-C60:1-[acp] + S-Adenosyl-L-homocysteine + PROTON cy  (cytosol)
   Genes: G185E-4788

119. _RXN1G_3641_Tala
   (S)-S-adenosyl-L-methionine + a cis-delta21-39-oxo-40-methyl-C59:1-[acp] ⇌ a cis-keto-C60-meroacyl-[acp] + S-Adenosyl-L-homocysteine + PROTON cy  (cytosol)
   Genes: G185E-4787

120. _RXN1G_3613_Tala
   (S)-S-adenosyl-L-methionine + a cis,cis-delta21,39-C58:2-[acp] + H2O ⇌ a cis-delta21-39-hydroxy-40-methyl-C59:1-[acp] + S-Adenosyl-L-homocysteine + PROTON cy  (cytosol)
   Genes: G185E-4785

121. _RXN1G_3256_Tala
   (S)-S-adenosyl-L-methionine + a trans-delta18-37-methoxy-20,38-dimethyl-C58:1-[acp] ⇌ a trans-methoxy-C60-meroacyl-[acp] + S-Adenosyl-L-homocysteine + PROTON cy  (cytosol)
   Genes: G185E-4635

122. _RXN1G_3232_Tala
   (S)-S-adenosyl-L-methionine + a cis-delta19-37-hydroxy-38-methyl-C57:1-[acp] ⇌ a trans-delta18-37-hydroxy-20,38-dimethyl-C58:1-[acp] + S-Adenosyl-L-homocysteine + PROTON cy  (cytosol)
   Genes: G185E-4788

123. _RXN1G_2544_Tala
   (S)-S-adenosyl-L-methionine + a cis-delta19-37-methoxy-38-methyl-C57:1-[acp] ⇌ a cis-methoxy-C59-meroacyl-[acp] + S-Adenosyl-L-homocysteine + PROTON cy  (cytosol)
   Genes: G185E-4787

124. _RXN1G_45_Tala
   2 (S)-S-adenosyl-L-methionine + a cis,cis-delta19,31-C50:2-[acp] ⇌ 2 S-Adenosyl-L-homocysteine + 2 PROTON cy + a C52-alpha-meroacyl-[acp]  (cytosol)
   Genes: G185E-4787 or G185E-4597

125. _RXN_7605_Tala
   (S)-S-adenosyl-L-methionine + Demethylated-methyl-acceptors ⇌ S-Adenosyl-L-homocysteine + Methylated-methyl-acceptors + PROTON cy  (cytosol)

126. _ADENOSYLHOMOCYSTEINASE_RXN_Tala
   S-Adenosyl-L-homocysteine + H2O ⇌ L-Homocysteine + Adenosine  (cytosol)
   Genes: G-6562 or HS02273

127. _RXN_15131_Tala
   L-Cystathionine ⇌ 2amac + L-Homocysteine  (cytosol)

128. _RXN_15124_Tala
   2amac ⇌ 2-iminiopropanoate  (cytosol)
   Genes: G-6543 or HS05952 or HS06616 or EG10990 or G7624 or EG10930 or EG11623 or AT4G23600 or G-7984 or HS04050 or G7622 or EG10193 or EG10192 or EG11005 or G-17745 or EG10249 or G-7983 or HS06422 or G-11453 or G-12196 or G-12230 or EG10564 or EG10583 or G7038 or YGL184C or G-58293 or YFR055W or AT3G57050

129. _RXN_15127_Tala
   2-iminiopropanoate + H2O → Pyruvate + Ammonia  (cytosol)
   Genes: STM4458

130. _PEPSYNTH_RXN_Tala
   H2O + Pyruvate + ATP ⇌ 2 PROTON cy + Phosphate + Phosphoenolpyruvate + AMP  (cytosol)
   Genes: G-58335 or EG10759

131. _25119_RXN_Tala
   Shikimate 5-phosphate + Phosphoenolpyruvate ⇌ 5-O-(1-Carboxyvinyl)-3-phosphoshikimate + Phosphate  (cytosol)
   Genes: G-284 or YDR127W or EG10073

132. _CHORISMATE_SYNTHASE_RXN_Tala
   5-O-(1-Carboxyvinyl)-3-phosphoshikimate → Phosphate + Chorismate  (cytosol)
   Genes: G-285 or EG10075

133. _RXN_12345_Tala
   Chorismate → 3-[(1-carboxylatovinyl)oxy]benzoate + H2O  (cytosol)
   Genes: G-12801 or G-17743 or G-11332

134. _RXN_15264_Tala
   (S)-S-adenosyl-L-methionine + 3-[(1-carboxylatovinyl)oxy]benzoate + H2O ⇌ 3-{3-[(2R,3S,4R,5R)-5-(6-amino-9H-purin-9-yl)-3,4-dihydroxytetrahydrofuran-2-yl]propanoyl}benzoic acid + L-Methionine + Bicarbonate + PROTON cy  (cytosol)
   Genes: G-17947

135. _RXN_12346_Tala
   3-{3-[(2R,3S,4R,5R)-5-(6-amino-9H-purin-9-yl)-3,4-dihydroxytetrahydrofuran-2-yl]propanoyl}benzoic acid + H2O → De-hypoxanthine futalosine + Adenine  (cytosol)
   Genes: G-12800 or G-44284 or HP0089

136. _DEOXYADENPHOSPHOR_RXN_Tala
   Deoxyadenosine + Phosphate ⇌ Adenine + 2-Deoxy-alpha-D-ribose 1-phosphate  (cytosol)
   Genes: EG10222

137. _D_PPENTOMUT_RXN_Tala
   2-Deoxy-alpha-D-ribose 1-phosphate → 2-Deoxy-D-ribose 5-phosphate  (cytosol)
   Genes: HS09924 or EG10220

138. _DEOXYRIBOSE_P_ALD_RXN_Tala
   2-Deoxy-D-ribose 5-phosphate ⇌ Glyceraldehyde 3-phosphate + Acetaldehyde  (cytosol)
   Genes: G-80403 or EG10221

139. _ALCOHOL_DEHYDROG_RXN_Tala
   Acetaldehyde + NADH + PROTON cy ⇌ Ethanol + NAD+  (cytosol)
   Genes: HS08983 or G-8608 or G-9977 or G-11534 or G-11535 or G-11540 or G-101 or G-14976 or GIO2-535 or YOL086C or YMR303C or YMR083W or YBR145W or G18NG-9876 or STM2461 or EG10031 or G6775

140. _ACETALD_DEHYDROG_RXN_Tala
   Acetyl-CoA + NADH + PROTON cy ⇌ Acetaldehyde + CoA + NAD+  (cytosol)
   Genes: G-80416 or G-101 or G-521 or G-8866 or G-9793 or GIO2-535 or STM2463 or EG10031 or M014 or G7285

141. _R141_RXN_Tala
   Acetylen + H2O ⇌ Acetaldehyde  (cytosol)
   Genes: G-10130

142. _RXN0_5507_Tala
   (2R,3S)-3-(2-amino-4-oxo-3,4,7,8-tetrahydropteridin-6-yl)-2,3-dihydroxypropyl tetrahydrogen triphosphate + H2O ⇌ Acetaldehyde + 6-carboxy-5,6,7,8-tetrahydropterin + Inorganic triphosphate + 2 PROTON cy  (cytosol)
   Genes: BSU13730 or G7431

143. _MHPELY_RXN_Tala
   (4S)-4-hydroxy-2-ketopentanoate ⇌ Acetaldehyde + Pyruvate  (cytosol)
   Genes: G-2484 or G-8863 or G-520 or G-9791 or G6205

144. _RXN_21316_Tala
   5-deoxyribulose 1-phosphate ⇌ Dihydroxyacetone phosphate + Acetaldehyde  (cytosol)
   Genes: G-80669 or G-80668

145. _GLYC3PDEHYDROGBIOSYN_RXN_Tala
   Dihydroxyacetone phosphate + NADH + PROTON cy ⇌ Glycerol 3-phosphate + NAD+  (cytosol)
   Genes: G-14980 or G-55147 or EG20091

146. _RXN_1381_Tala
   Acyl-CoA + Glycerol 3-phosphate ⇌ 1 Acyl sn glycerol 3 phosphate + CoA  (cytosol)
   Genes: YKR067W or G3O-4104 or AT5G60620 or HS04350 or EG10740

147. _RXN_1623_Tala
   Acyl-CoA + 1 Acyl sn glycerol 3 phosphate ⇌ a 1,2-diacyl-sn-glycerol 3-phosphate + CoA  (cytosol)
   Genes: LAT1 or G-9398 or HS00452 or HS09762 or HS09990 or HS08470 or HS08034 or YDL052C or EG11377

148. _CDPDIGLYSYN_RXN_Tala
   CTP + a 1,2-diacyl-sn-glycerol 3-phosphate + PROTON cy ⇌ CDP-diacylglycerol(2-) + Diphosphate  (cytosol)
   Genes: AT1G62430 or AT5G04490 or HS08895 or HS02232 or G-44706 or EG10139

149. _PHOSPHAGLYPSYN_RXN_Tala
   CDP-diacylglycerol(2-) + Glycerol 3-phosphate ⇌ CMP + Phosphatidylglycerophosphate (Ecoli) + PROTON cy  (cytosol)
   Genes: AT2G39290 or AT3G55030 or HS01560 or G-44705 or EG10706

150. _PGPPHOSPHA_RXN_Tala
   Phosphatidylglycerophosphate (Ecoli) + H2O ⇌ 1,2-diacyl-sn-glycero-3-phospho-(1'-sn-glycerol) + Phosphate  (cytosol)
   Genes: G-44708 or EG10705 or EG11371 or EG10704

151. _RXN0_7012_Tala
   1,2-diacyl-sn-glycero-3-phospho-(1'-sn-glycerol) + L-1-PHOSPHATIDYL-ETHANOLAMINE ⇌ Cardiolipin + Ethanolamine  (cytosol)
   Genes: G6551

152. _BM_Phospholipids_Tala
   8e-06 Phosphatidylserine + 0.000107006 L-1-PHOSPHATIDYL-ETHANOLAMINE + 3.5e-06 16:1 + 1.1e-05 Cardiolipin + 3.46667e-05 1,2-diacyl-sn-glycero-3-phospho-(1'-sn-glycerol) → Phospholipids  (cytosol)

153. _BIOMASS_Tala
   0.73224 Amino_Acids + 0.73224 FAME + 0.73224 Phospholipids + 0.73224 Intracellular_Metabolites + 0.73224 Cofactors + 0.73224 Peptidoglycan + 0.73224 RNA + 0.73224 DNA + 0.73224 Ectoine + 0.73224 Carbohydrates + 0.0063 ATP + 0.0063 H2O + 0.001 NADPH + 0.002 NADH → biomass + 0.0063 ADP + 0.0063 Phosphate + 0.00772769 PROTON cy + 0.001 NADP+ + 0.002 NAD+  (cytosol)

154. _DIAMINOPIMDECARB_RXN_Tala
   Meso-2,6-Diaminoheptanedioate + PROTON cy → L-Lysine + CO2  (cytosol)
   Genes: G-5081 or AT3G14390 or AT5G11880 or EG10549

155. _6327_RXN_Tala
   OJZCATPXPWFLHF-HPUCEMLMSA-N + L-Lysine + ATP ⇌ PROTON cy + Phosphate + UDP-N-acetylmuramoyl-L-alanyl-gamma-D-glutamyl-L-lysine + ADP  (cytosol)
   Genes: G-9473 or G-12446

156. _63210_RXN_Tala
   UDP-N-acetylmuramoyl-L-alanyl-gamma-D-glutamyl-L-lysine + D-Alanyl-D-alanine + ATP ⇌ PROTON cy + UDP-N-acetylmuramoyl-L-alanyl-D-glutamyl-L-lysyl-D-alanyl-D-alanine + Phosphate + ADP  (cytosol)
   Genes: G-9475

157. _DTDPGLUCOSEPP_RXN_Tala
   DTTP + 1-O-phosphono-alpha-D-glucopyranose + PROTON cy ⇌ DTDPglucose + Diphosphate  (cytosol)
   Genes: G-14788 or G-14824 or G-14872 or G-14873 or G-14891 or G-15268 or G-15349 or G-16079 or G-17639 or G-17851 or G-17882 or G-27219 or G-12396 or G-44102 or G-44655 or G-58749 or EG11454 or EG11978

158. _DTDPGLUCDEHYDRAT_RXN_Tala
   DTDPglucose → H2O + DTDP-4-dehydro-6-deoxy-D-glucose  (cytosol)
   Genes: G-14772 or G-14822 or G-14871 or G-14874 or G-14890 or G-15269 or G-15350 or G-16080 or G-17640 or G-17852 or G-17881 or G-27220 or G-12397 or G-44101 or G-44656 or EG11453 or EG12412

159. _DTDPDEHYDRHAMEPIM_RXN_Tala
   DTDP-4-dehydro-6-deoxy-D-glucose → DTDP-4-KETO-L-RHAMNOSE  (cytosol)
   Genes: G-15270 or G-16081 or G-27221 or G-44657 or AT1G63000 or EG11979

160. _DTDPDEHYRHAMREDUCT_RXN_Tala
   DTDP-4-KETO-L-RHAMNOSE + NADPH + PROTON cy ⇌ Thymidine 5'-(trihydrogen diphosphate), P'-(6-deoxy-beta-L-mannopyranosyl) ester + NADP+  (cytosol)
   Genes: G-15271 or G-27222 or AT1G63000

161. _RFFTRANS_RXN_Tala
   DTDP-4-dehydro-6-deoxy-D-glucose + L-Glutamate ⇌ UIVJXHWSIFBBCY-FQLHZTMTSA-M + 2-Oxoglutarate  (cytosol)
   Genes: EG11456

162. _RXN_12912_Tala
   2-Oxoglutarate + Aminated-Amine-Donors ⇌ L-Glutamate + Deaminated-Amine-Donors  (cytosol)

163. _FORMIMINOGLUTAMASE_RXN_Tala
   H2O + N-Formimidoyl-L-glutamate ⇌ L-Glutamate + Formamide  (cytosol)
   Genes: G-305

164. _GLYCINE_AMINOTRANSFERASE_RXN_Tala
   Glyoxylate + L-Glutamate → Glycine + 2-Oxoglutarate  (cytosol)
   Genes: AGT1 or AT1G23310 or AT1G70580

165. _2OXOGLUTARATEDEH_RXN_Tala
   2-Oxoglutarate + CoA + NAD+ → Succinyl-CoA + CO2 + NADH  (cytosol)
   Genes: EG10979 or EG10980 or EG10543 or HS01727 or HS04324 or HS02832 or SYNPCC7942_1198

166. _HOMSUCTRAN_RXN_Tala
   L-Homoserine + Succinyl-CoA → O-Succinyl-L-homoserine + CoA  (cytosol)
   Genes: EG10581

167. _O_SUCCHOMOSERLYASE_RXN_Tala
   O-Succinyl-L-homoserine + L-Cysteine → L-Cystathionine + Succinate + PROTON cy  (cytosol)
   Genes: HP0106 or YJR130C or EG10582

168. _ACYLCOADEHYDROG_RXN_Tala
   2,3,4-saturated fatty acyl CoA(4-) + ETF-Oxidized + PROTON cy → 2,3-trans-enoyl CoA + ETF-Reduced  (cytosol)
   Genes: G6105

169. _ENOYL_COA_HYDRAT_RXN_Tala
   2,3-trans-enoyl CoA + H2O → (S)-3-Hydroxyacyl-CoA  (cytosol)
   Genes: G-9338 or AT4G29010 or HS03720 or HS05132 or G1G01-2277 or G7212 or EG10279

170. _OHBUTYRYL_COA_EPIM_RXN_Tala
   (3R)-3-Hydroxyacyl-CoA ⇌ (S)-3-Hydroxyacyl-CoA  (cytosol)
   Genes: G-9338 or G1G01-2277 or G7212 or EG10279

171. _OHACYL_COA_DEHYDROG_RXN_Tala
   (S)-3-Hydroxyacyl-CoA + NAD+ → 3-Oxoacyl-CoA + NADH + PROTON cy  (cytosol)
   Genes: G-9338 or HS01071 or HS06563 or HS03720 or AT3G06860 or G1G01-2277 or G7212 or EG10279

172. _KETOACYLCOATHIOL_RXN_Tala
   3-Oxoacyl-CoA + CoA → 2,3,4-saturated fatty acyl CoA(4-) + Acetyl-CoA  (cytosol)
   Genes: G-2292 or AT2G33150 or HS00752 or HS09539 or HS03991 or HS06436 or YIL160C or G1G01-2278 or G7213 or EG10278 Closed in the default model.

173. _CITSYN_RXN_Tala
   Acetyl-CoA + H2O + Oxaloacetate → Citrate + CoA + PROTON cy  (cytosol)
   Genes: HP0026 or G185E-5050 or HS00768 or G-12149 or AT2G44350 or G-12552 or G-15977 or YPR001W or EG10402